One subsystem of AGORA2 Escherichia coli KTE193, a genome-scale metabolic model of Escherichia coli KTE193, version 2.01: 5 reactions and 3 genes.

reaction | equation | compartment | EC | gene rule | PMID
salicylate,NADH:oxygen oxidoreductase | 4-Hydroxymethylsalicylate + 2 H+ + NADH + O2 => 4-Hydroxymethylcatechol + CO2 + H2O + NAD+ | cytosol | 1.14.13.1 | WP_000170147.1 | -
salicylate,NADH:oxygen oxidoreductase | 2 H+ + m-Cresotic acid + NADH + O2 => 4-Methylcatechol + CO2 + H2O + NAD+ | cytosol | 1.14.13.1 | WP_000170147.1 | -
Spore photoproduct lyase (EC 4.1.99.-) | 2-Methylnaphthalene + Fumarate => Naphthyl-2-methyl-succinic acid | cytosol | 4.1.99.- | WP_001076997.1 | -
Acetyl-CoA:acetoacetyl-CoA transferase, alpha subunit (EC 2.8.3.8) | Naphthyl-2-methyl-succinic acid + Succinyl-CoA <=> Naphthyl-2-methyl-succinyl-CoA + Succinate | cytosol | 2.8.3.- | A13W_RS21820 and A13W_RS21820 | -
salicylate,NADH:oxygen oxidoreductase | 3-Methylsalicylate + 2 H+ + NADH + O2 => 3-Methylcatechol + CO2 + H2O + NAD+ | cytosol | 1.14.13.1 | WP_000170147.1 | -

Subsystem: Naphthalene degradation